One subsystem of 462367.0 (lanl/friendlyNets), a genome-scale metabolic model of Flavisolibacter ginsengisoli: 6 reactions and 6 genes.
The model file names no subsystems; reactions are grouped by the subsystem or pathway that their identifiers have in BiGG, VMH, KEGG or MetaCyc, so a group may be only a fragment of its pathway.

1. UDP-N-acetylmuramoyl-L-alanyl-D-glutamyl-L-lysine:alanyl-D-alanine, EC 6.3.2.10
   Ala-Ala + UDP-N-acetylmuramoyl-L-alanyl-gamma-D-glutamyl-L-lysine + ATP → ADP + Phosphate + H+ + UDPMurAc(oyl-L-Ala-D-gamma-Glu-L-Lys-D-Ala-D-Ala)  (cytosol)
   Genes: SHF35597.1 or SHF35128.1

2. UDPMurAc(oyl-L-Ala-D-gamma-Glu-L-Lys-D-Ala-D-Ala):undecaprenyl-phosphate phospho-N-acetylmuramoyl-pentapeptide-transferase, EC 2.7.8.13
   Undecaprenylphosphate + UDPMurAc(oyl-L-Ala-D-gamma-Glu-L-Lys-D-Ala-D-Ala) ⇌ MurAc(oyl-L-Ala-D-gamma-Glu-L-Lys-D-Ala-D-Ala)-diphospho- undecaprenol + UMP  (cytosol)
   Genes: SHF57735.1

3. UDP-N-acetylmuramoyl-L-alanyl-gamma-D-glutamyl-meso-2,6-diaminopimeloyl-D-alanyl-D-alanine:undecaprenyl-phosphate phospho-N-acetylmuramoyl-pentapeptide-transferase, EC 2.7.8.13
   UDP-N-acetylmuramoyl-L-alanyl-D-glutamyl-6-carboxy-L-lysyl-D-alanyl- D-alanine + Undecaprenylphosphate ⇌ UMP + Undecaprenyl-diphospho-N-acetylmuramoyl-L-alanyl-D-glutamyl-meso-2-6-diaminopimeloyl-D-alanyl-D-alanine  (cytosol)
   Genes: SHF57735.1

4. UDP-N-acetyl-D-glucosamine:undecaprenyl-diphospho-N-acetylmuramoyl-L-alanyl-gamma-D-glutamyl-meso-2,6-diaminopimeloyl-D-alanyl-D-alanine 4-beta-N-acetylglucosaminlytransferase, EC 2.4.1.227
   UDP-N-acetylglucosamine + Undecaprenyl-diphospho-N-acetylmuramoyl-L-alanyl-D-glutamyl-meso-2-6-diaminopimeloyl-D-alanyl-D-alanine ⇌ UDP + Undecaprenyl-diphospho-N-acetylmuramoyl--N-acetylglucosamine-L-ala-D-glu-meso-2-6-diaminopimeloyl-D-ala-D-ala  (cytosol)
   Genes: SHF57823.1 or SHF22435.1

5. UDP-N-acetyl-D-glucosamine:N-acetyl-alpha-D-muramyl(oyl-L-Ala-gamma-D-Glu-L-Lys-D-Ala-D-Ala)-diphosphoundecaprenol 4-beta-N-acetylglucosaminlytransferase, EC 2.4.1.227
   UDP-N-acetylglucosamine + MurAc(oyl-L-Ala-D-gamma-Glu-L-Lys-D-Ala-D-Ala)-diphospho- undecaprenol ⇌ Undecaprenyl-diphospho-N-acetylmuramoyl-(N-acetylglucosamine)-L-alanyl-gamma-D-glutamyl-L-lysyl-D-alanyl-D-alanine + UDP  (cytosol)
   Genes: SHF57823.1 or SHF22435.1

6. Undecaprenyl-diphosphate phosphohydrolase, EC 3.6.1.27
   H2O + Bactoprenyl diphosphate → Phosphate + 2 H+ + Undecaprenylphosphate  (cytosol)
   Genes: SHF65396.1

Subsystem: Peptidoglycan biosynthesis